One subsystem of Faecalibacterium prausnitzii A2 165 (maitevs/proyecto_redes), a genome-scale metabolic model of Faecalibacterium prausnitzii: 7 reactions and 15 genes.
The model file names no subsystems; reactions are grouped by the subsystem or pathway that their identifiers have in BiGG, VMH, KEGG or MetaCyc, so a group may be only a fragment of its pathway.

1. ATP synthase (four protons for one ATP)
   ADP [cytosol] + 4 Proton [extracellular] + Hydrogenphosphate [cytosol] => ATP-energy [cytosol] + 3 Proton [cytosol] + Water [cytosol]
   Genes: (411483.3.peg.1208 and 411483.3.peg.1209 and 411483.3.peg.1210 and 411483.3.peg.1211 and 411483.3.peg.1212 and 411483.3.peg.1213) or (411483.3.peg.22 and 411483.3.peg.23 and 411483.3.peg.25 and 411483.3.peg.26 and 411483.3.peg.27 and 411483.3.peg.28 and 411483.3.peg.29)

2. Extracellular electron shuttle, cysteine to oxygen, F. prausnitzii specific
   Nicotinamide adenine dinucleotide + 2 L-cysteine + Proton => Nicotinamide adenine dinucleotide - reduced + L-cystine  (extracellular)

3. Extracellular electron shuttle, riboflavin to cysteine, F. prausnitzii specific
   2 L-cysteine + Riboflavin <=> L-cystine + Reduced riboflavin  (extracellular)

4. Extracellular electron shuttle, riboflavin to glutathione, F. prausnitzii specific
   2 Reduced glutathione + Riboflavin <=> Oxidized glutathione + Reduced riboflavin  (extracellular)

5. Aerobic reductase, extracellular (Riboflavin)
   O2 + 2 Reduced riboflavin => 2 Water + 2 Riboflavin  (extracellular)
   Genes: 411483.3.1196_21.peg or 411483.3.2312.peg

6. Flavin reductase (NAD), extracellular
   Proton [cytosol] + Nicotinamide adenine dinucleotide - reduced [cytosol] + Riboflavin [extracellular] => Nicotinamide adenine dinucleotide [cytosol] + Reduced riboflavin [extracellular]

7. Extracellular electron shuttle, glutathione to oxygen, F. prausnitzii specific
   4 Reduced glutathione + O2 => 2 Oxidized glutathione + 2 Water  (extracellular)

Genes: 411483.3.peg.1208, 411483.3.peg.1209, 411483.3.peg.1210, 411483.3.peg.1211, 411483.3.peg.1212, 411483.3.peg.1213, 411483.3.peg.22, 411483.3.peg.23, 411483.3.peg.25, 411483.3.peg.26, 411483.3.peg.27, 411483.3.peg.28, 411483.3.peg.29, 411483.3.1196_21.peg, 411483.3.2312.peg

Subsystem: Respiration